One subsystem of AGORA 1.03 Bifidobacterium bifidum S17, a genome-scale metabolic model of Bifidobacterium bifidum S17: 15 reactions and 15 genes.

reaction | equation | compartment | EC | gene rule | PMID
L-2-amino-3-oxobutanoate decarboxylation (spontaneous) | L-2-amino-3-oxobutanoic acid + H+ => ammonioacetone + CO2 | cytosol | 1.1.1.381 | - | -
aspartate kinase, irreversible | L-aspartate(1-) + ATP => 4-Phospho-L-aspartate + ADP | cytosol | - | 883062.8.peg.1276 or (883062.8.peg.1772 and 883062.8.peg.1773) | -
aspartate-semialdehyde dehydrogenase | L-Aspartate 4-semialdehyde + NADP+ + phosphate <=> 4-Phospho-L-aspartate + H+ + NADPH | cytosol | 1.2.1.11 | 883062.8.peg.1770 | -
glycine cleavage complex | S-Aminomethyldihydrolipoylprotein + 5,6,7,8-Tetrahydrofolate => Dihydrolipolprotein + 5,10-Methylenetetrahydrofolate + Ammonium | cytosol | 2.1.2.10 | 883062.8.peg.433 | -
glycine-cleavage complex | Dihydrolipolprotein + NAD+ => H+ + Lipoylprotein + NADH | cytosol | 1.8.1.4 | (883062.8.peg.433) or (883062.8.peg.433) | -
homoserine dehydrogenase (NADH) | L-homoserine + NAD+ <=> L-Aspartate 4-semialdehyde + H+ + NADH | cytosol | - | 883062.8.peg.273 | -
homoserine dehydrogenase (NADPH) | L-homoserine + NADP+ <=> L-Aspartate 4-semialdehyde + H+ + NADPH | cytosol | 1.1.1.3 | 883062.8.peg.273 | -
homoserine kinase | ATP + L-homoserine => ADP + H+ + O-phosphonato-L-homoserine(2-) | cytosol | 2.7.1.39 | 883062.8.peg.1854 or 883062.8.peg.274 | -
Threonine Synthase | H2O + O-phosphonato-L-homoserine(2-) => phosphate + L-threonine | cytosol | 4.2.3.1 | 883062.8.peg.1122 | -
Threonine aldolase | L-threonine => acetaldehyde + Glycine | cytosol | - | 883062.8.peg.1319 | -
5-aminolevulinate synthase | Glycine + H+ + Succinyl-CoA => 5-Amino-4-oxopentanoate + CO2 + CoA | cytosol | - | - | -
L-Threonine Deaminase | L-threonine => 2-Oxobutanoate + Ammonium | cytosol | 4.3.1.19 | 883062.8.peg.1833 | -
3-Phospho-D-glycerateNAD+ 2-oxidoreductase | 3-Phospho-D-glycerate + NAD+ <=> 3-phosphonatooxypyruvate(3-) + H+ + NADH | cytosol | - | 883062.8.peg.1370 or 883062.8.peg.593 | -
Phosphoserine Transaminase | 3-phosphonatooxypyruvate(3-) + L-glutamate(1-) => 2-Oxoglutarate + O-Phospho-L-serine | cytosol | 2.6.1.52 | 883062.8.peg.1500 | -
Phosphoserine Phosphatase (L-Serine) | H2O + O-Phospho-L-serine => phosphate + L-serine | cytosol | 3.1.3.3 | 883062.8.peg.687 | -

Subsystem: Glycine, serine, alanine, and threonine metabolism